One subsystem of Lactobacillus rapi DSM 19907 = JCM 15042 (Tjmoutinho/Lactobacillus), a genome-scale metabolic model of Lentilactobacillus rapi DSM 19907 = JCM 15042: 31 reactions and 20 genes.
The model file names no subsystems; reactions are grouped by the subsystem or pathway that their identifiers have in BiGG, VMH, KEGG or MetaCyc, so a group may be only a fragment of its pathway.

- 2 5-Aminolevulinate -> 2 H2O + H+ + Porphobilinogen in the cytosol. 5-aminolevulinate hydro-lyase (adding 5-aminolevulinate and cyclizing; porphobilinogen-forming) (EC 4.2.1.24), encoded by 1423795_._4_._peg_._45.
- H2O + 4 Porphobilinogen -> 4 NH3 + Hydroxymethylbilane in the cytosol. porphobilinogen:(4-[2-carboxyethyl]-3-[carboxymethyl]pyrrol-2-yl)methyltransferase (hydrolysing) (EC 2.5.1.61, 4.3.1.8), encoded by 1423795_._4_._peg_._43 or 1423795_._4_._peg_._44.
- Hydroxymethylbilane <-> H2O + UroporphyrinogenIII in the cytosol. Hydroxymethylbilane hydro-lyase(cyclizing) (EC 4.2.1.75), encoded by 1423795_._4_._peg_._29.
- H+ + L-Threonine phosphate <-> CO2 + (R)-1-Aminopropan-2-yl phosphate in the cytosol. L-threonine-O-3-phosphate carboxy-lyase (EC 4.1.1.81), encoded by 1423795_._4_._peg_._14 or 1423795_._4_._peg_._15.
- ATP + (R)-1-Aminopropan-2-yl phosphate + Adenosylcobyric acid <-> ADP + Phosphate + H+ + Adenosyl cobinamide phosphate in the cytosol. adenosylcobyric acid:(R)-1-aminopropan-2-yl phosphate ligase (EC 6.3.1.10), encoded by 1423795_._4_._peg_._18.
- ATP + Adenosyl cobinamide <-> ADP + H+ + Adenosyl cobinamide phosphate in the cytosol. Adenosyl cobinamide kinase (EC 2.7.1.156), encoded by 1423795_._4_._peg_._48 or 1423795_._4_._peg_._2987.
- GTP + Adenosyl cobinamide phosphate <-> PPi + H+ + Adenosylcobinamide-GDP in the cytosol. Adenosyl cobinamide phosphate guanyltransferase (EC 2.7.7.62), encoded by 1423795_._4_._peg_._48.
- alpha-Ribazole + Adenosylcobinamide-GDP <-> H+ + GMP + Calomide in the cytosol. Adenosylcobalamin 5'-phosphate synthase (EC 2.7.8.26), encoded by 1423795_._4_._peg_._1741.
- GTP + Adenosyl cobinamide <-> GDP + H+ + Adenosyl cobinamide phosphate in the cytosol. rxn04413 (EC 2.7.1.156), encoded by 1423795_._4_._peg_._48 or 1423795_._4_._peg_._2987.
- 4 H2O + 4 ATP + 4 L-Glutamine + Adenosyl cobyrinate diamide <-> 4 ADP + 4 Phosphate + 4 L-Glutamate + 4 H+ + Adenosylcobyric acid in the cytosol. adenosylcobyric acid synthase (glutamine-hydrolysing) (EC 6.3.5.10), encoded by 1423795_._4_._peg_._38.
- ATP + L-Glutamate + tRNA-Glu -> PPi + AMP + H+ + L-Glutamyl-tRNA-Glu in the cytosol. L-Glutamate:tRNA(Glu) ligase (AMP-forming) (EC 6.1.1.17, 6.1.1.24), encoded by 1423795_._4_._peg_._2770.
- NADPH + H+ + L-Glutamyl-tRNA-Glu <-> NADP + L-Glutamate1-semialdehyde + tRNA-Glu in the cytosol. L-glutamate-semialdehyde: NADP+ oxidoreductase(L-glutamyl-tRNA(Glu)-forming) (EC 1.2.1.70), encoded by 1423795_._4_._peg_._41.
- 2 H2O + 2 ATP + 2 L-Glutamine + Cobyrinate <-> 2 ADP + 2 Phosphate + 2 L-Glutamate + 2 H+ + Cob(II)yrinate diamide in the cytosol. cobyrinate:L-glutamine amido-ligase (ADP-forming) (EC 6.3.5.11), encoded by 1423795_._4_._peg_._674.
- ATP + 1-Aminopropan-2-ol + Adenosylcobyric acid <-> ADP + Phosphate + H+ + Adenosyl cobinamide in the cytosol. adenosylcobyric acid:(R)-1-aminopropan-2-ol ligase (ADP-forming) (EC 6.3.1.10), encoded by 1423795_._4_._peg_._18.
- 2 H+ + Cobalt-precorrin 8 <-> Cobyrinate in the cytosol. precorrin-8X methylmutase (EC 5.4.1.2, 5.4.99.60), encoded by 1423795_._4_._peg_._1283.
- Nicotinate ribonucleotide + Dimethylbenzimidazole <-> H+ + Niacin + alpha-Ribazole 5'-phosphate in the cytosol. Nicotinate-nucleotide:dimethylbenzimidazole phospho-D-ribosyltransferase (EC 2.4.2.21), encoded by 1423795_._4_._peg_._1668 or 1423795_._4_._peg_._3601.
- H2O + alpha-Ribazole 5'-phosphate -> Phosphate + alpha-Ribazole in the cytosol. alpha-ribazole 5-phosphate phosphatase (EC 3.1.3.73), no gene assigned.
- 3 H+ + Precorrin 8 <-> Hydrogenobyrinate in the cytosol. Precorrin 8X 11,12-methylmutase (EC 5.4.1.2, 5.4.99.61), encoded by 1423795_._4_._peg_._1283.
- Protoporphyrin + Fe2+ <-> Heme + 2 H+ in the cytosol. protoheme ferro-lyase (protoporphyrin-forming) (EC 4.99.1.1), encoded by 1423795_._4_._peg_._2186 or 1423795_._4_._peg_._2187.
- NAD + Precorrin 2 -> NADH + 2 H+ + Sirohydrochlorin in the cytosol. S-Adenosyl-L-methionine:uroporphyrin-III C-methyltransferase (EC 1.3.1.76), no gene assigned.
- Co2+ + Sirohydrochlorin <-> 2 H+ + Cobalt-precorrin 2 in the cytosol. sirohydrochlorin cobalt-lyase (EC 4.99.1.3), encoded by 1423795_._4_._peg_._31.
- Sirohydrochlorin + Fe2+ -> 2 H+ + Siroheme in the cytosol. S-Adenosyl-L-methionine:uroporphyrin-III C-methyltransferase (EC 4.99.1.4), no gene assigned.
- S-Adenosyl-homocysteine + H+ + Cobalt-precorrin 5 -> S-Adenosyl-L-methionine + Cobalt-precorrin 4 in the cytosol. cobalt-precorrin-4 methyltransferase (EC 2.1.1.133), no gene assigned.
- S-Adenosyl-homocysteine + Cobalt-precorrin 4 -> S-Adenosyl-L-methionine + Cobalt-precorrin 3 in the cytosol. precorrin-3B C17-methyltransferase (EC 2.1.1.131), no gene assigned.
- NADP + Cobalt-precorrin 6B -> NADPH + H+ + Cobalt-precorrin 6 in the cytosol. precorrin-6A reductase (EC 1.3.1.54), no gene assigned.
- 6 H2O + 2 Protoporphyrin -> 3 O2 + 2 ProtoporphyrinogenIX in the cytosol. Protoporphyrinogen-IX:oxygen oxidoreductase (EC 1.3.3.4), no gene assigned.
- 2 H2O + 2 CO2 + ProtoporphyrinogenIX -> O2 + 2 H+ + CoproporphyrinogenIII in the cytosol. Coproporphyrinogen:oxygen oxidoreductase(decarboxylating) (EC 1.3.3.3), no gene assigned.
- 4 CO2 + CoproporphyrinogenIII -> 4 H+ + UroporphyrinogenIII in the cytosol. Uroporphyrinogen-III carboxy-lyase (EC 4.1.1.37), no gene assigned.
- ADP + H+ + L-Threonine phosphate -> ATP + L-Threonine in the cytosol. ATP:L-threonine O-phosphotransferase (EC 2.7.1.-, 2.7.1.177), no gene assigned.
- ATP + H+ + Cobinamide -> Triphosphate + Adenosyl cobinamide in the cytosol. ATP:cobinamide Cobeta-adenosyltransferase (EC 2.5.1.17), no gene assigned.
- Triphosphate + Adenosyl cobyrinate diamide -> ATP + H+ + Cob(I)yrinate diamide in the cytosol. ATP:cob(I)yrinic acid-a,c-diamide Cobeta-adenosyltransferase (EC 2.5.1.17), no gene assigned.

Subsystem: Porphyrin and chlorophyll metabolism